Lipopolysaccharide biosynthesis in Salmonella enterica subsp enterica serovar Enteritidis str CVM 69 4941
Subsystem of AGORA2 Salmonella enterica subsp enterica serovar Enteritidis str CVM 69 4941, a genome-scale metabolic model of Salmonella enterica subsp enterica serovar Enteritidis str CVM 69 4941, version 2.01. It holds 30 reactions and 24 genes.

reaction | equation | compartment | EC | gene rule | PMID
KDOPSr: 3-deoxy-D-manno-octulosonic-acid 8-phosphate synthease, reversible | D-Arabinose 5-phosphate + Water + Phosphoenolpyruvate <=> 3-Deoxy-D-manno-octulosonate 8-phosphate + hydrogenphosphate | cytosol | 2.5.1.55 | SEEE4941_RS37620 | -
KDOPP: 3-deoxy-manno-octulosonate-8-phosphatase | Water + 3-Deoxy-D-manno-octulosonate 8-phosphate => 3-Deoxy-D-manno-2-octulosonate + hydrogenphosphate | cytosol | 3.1.3.45 | SEEE4941_RS40560 | -
KDOCT2: 3-deoxy-manno-octulosonate cytidylyltransferase | CTP + 3-Deoxy-D-manno-2-octulosonate => CMP-3-deoxy-D-manno-octulosonate + Diphosphate | cytosol | 2.7.7.38 | SEEE4941_RS42945 | -
CDOSKT: 3-deoxy-D-manno-octulosonic acid transferase | CMP-3-deoxy-D-manno-octulosonate + KDO-lipid IV(A) <=> CMP + proton + KDO(2)-lipid IV(A) | cytosol | 2.4.99.13 | - | -
EDTXS1: Endotoxin Synthesis (lauroyl transferase) | Dodecanoyl-ACP (n-C12:0ACP) + KDO(2)-lipid IV(A) => acyl carrier protein + KDO(2)-lipid IV(A) with laurate | cytosol | 2.3.1.- | SEEE4941_RS27210 or SEEE4941_RS29190 or SEEE4941_RS28365 | -
EDTXS2: Endotoxin Synthesis (myristoyl transferase) | KDO(2)-lipid IV(A) with laurate + Myristoyl-ACP (n-C14:0ACP) => acyl carrier protein + KDO(2)-lipid (A) | cytosol | 2.3.1.- | - | -
HEPT1: heptosyltransferase I (LPS core synthesis) | ADP-L-glycero-D-manno-heptose + KDO(2)-lipid (A) => ADP + proton + heptosyl-kdo2-lipidA | cytosol | 2.4.1.- | SEEE4941_RS36010 | -
HEPT2: heptosyltransferase II (LPS core synthesis) | ADP-L-glycero-D-manno-heptose + heptosyl-kdo2-lipidA => ADP + proton + heptosyl-heptosyl-kdo2-lipidA | cytosol | 2.4.1.- | SEEE4941_RS36005 | -
HEPK1: LPS heptose kinase I (LPS core synthesis) | ATP + heptosyl-heptosyl-kdo2-lipidA => ADP + proton + phospho-heptosyl-heptosyl-kdo2-lipidA | cytosol | 2.7.1.166 | SEEE4941_RS36055 | -
HEPT3: heptosyltransferase III (LPS core synthesis) | ADP-L-glycero-D-manno-heptose + phospho-heptosyl-heptosyl-kdo2-lipidA => ADP + proton + heptosyl-phospho-heptosyl-heptosyl-kdo2-lipidA | cytosol | 2.4.1.- | SEEE4941_RS36065 | -
HEPK2: LPS heptose kinase II (LPS core synthesis) | ATP + heptosyl-phospho-heptosyl-heptosyl-kdo2-lipidA => ADP + proton + phospho-heptosyl-phospho-heptosyl-heptosyl-kdo2-lipidA | cytosol | 2.7.1.167 | SEEE4941_RS36030 | -
MOAT3C: 3-deoxy-D-manno-octulosonic acid transferase III (LPS core biosynthesis) | CMP-3-deoxy-D-manno-octulosonate + phospho-heptosyl-phospho-heptosyl-heptosyl-kdo2-lipidA => CMP + proton + kdo-phospho-heptosyl-phospho-heptosyl-heptosyl-kdo2-lipidA | cytosol | 2.4.99.12 | SEEE4941_RS36025 | -
RHAT1: rhamnosyltransferase I (LPS core biosynthesis) | dTDP-L-rhamnose + kdo-phospho-heptosyl-phospho-heptosyl-heptosyl-kdo2-lipidA => dTDP + proton + inner core oligosaccharide lipid A (E coli) | cytosol | 2.4.1.- | - | -
GLCTR1: glucosyltransferase I (LPS core synthesis) | inner core oligosaccharide lipid A (E coli) + UDPglucose => glucosyl-inner core oligosaccharide lipid A + proton + UDP | cytosol | 2.4.1.- | SEEE4941_RS36060 | -
GALT1: galactosyltransferase I (LPS core synthesis) | glucosyl-inner core oligosaccharide lipid A + UDPglucose => galactosyl-glucosyl-inner core oligosaccharide lipid A + proton + UDP | cytosol | 2.4.1.- | SEEE4941_RS36045 | -
GLCTR2: glucosyltransferase II (LPS core synthesis) | galactosyl-glucosyl-inner core oligosaccharide lipid A + UDPglucose => glucosyl-galactosyl-glucosyl-inner core oligosaccharide lipid A + proton + UDP | cytosol | 2.4.1.- | SEEE4941_RS48450 | -
GLCTR3: glucosyltransferase III (LPS core synthesis) | glucosyl-galactosyl-glucosyl-inner core oligosaccharide lipid A + UDPglucose => glucosyl-glucosyl-galactosyl-glucosyl-inner core oligosaccharide lipid A + proton + UDP | cytosol | 2.4.1.- | - | -
HEPT4: heptosyltransferase IV (LPS core synthesis) | ADP-L-glycero-D-manno-heptose + glucosyl-glucosyl-galactosyl-glucosyl-inner core oligosaccharide lipid A => ADP + core oligosaccharide lipid A + proton | cytosol | 2.4.1.56 | SEEE4941_RS36020 | -
MOAT: 3-deoxy-D-manno-octulosonic acid transferase | CMP-3-deoxy-D-manno-octulosonate + 2,3,23-Tetrakis(beta-hydroxymyristoyl)-D-glucosaminyl-1,6-beta-D-glucosamine 1,4-bisphosphate => CMP + proton + KDO-lipid IV(A) | cytosol | 2.4.99.12 | - | -
S7PIr: sedoheptulose 7-phosphate isomerase (reversible) | Sedoheptulose 7-phosphate <=> D-Glycero-D-manno-heptose 7-phosphate | cytosol | 5.3.1.- | - | -
GMHEPK: D-glycero-D-manno-heptose 7-phosphate kinase | ATP + D-Glycero-D-manno-heptose 7-phosphate => ADP + D-Glycero-D-manno-heptose 1,7-bisphosphate + proton | cytosol | 2.7.1.167, 2.7.7.70 | - | -
GMHEPPA: D-glycero-D-manno-heptose 1,7-bisphosphate phosphatase | D-Glycero-D-manno-heptose 1,7-bisphosphate + Water => D-Glycero-D-manno-heptose 1-phosphate + hydrogenphosphate | cytosol | 3.1.3.82, 3.1.3.83 | SEEE4941_RS29610 | -
GMHEPAT: D-glycero-D-manno-hepose 1-phosphate adenyltransferase | ATP + D-Glycero-D-manno-heptose 1-phosphate + proton => ADP-D-glycero-D-manno-heptose + Diphosphate | cytosol | 2.7.1.167, 2.7.7.70 | - | -
AGMHE: ADP-D-glycero-D-manno-heptose epimerase | ADP-D-glycero-D-manno-heptose => ADP-L-glycero-D-manno-heptose | cytosol | 5.1.3.20 | SEEE4941_RS36000 | -
TDPDRRr: dTDP-4-dehydrorhamnose reductase, reversible | dTDP-4-dehydro-6-deoxy-L-mannose(2-) + proton + Nicotinamide adenine dinucleotide phosphate - reduced <=> dTDP-L-rhamnose + Nicotinamide adenine dinucleotide phosphate | cytosol | 1.1.1.133 | SEEE4941_RS34135 | -
UHGADA: UDP-3-O-acetylglucosamine deacetylase | Water + UDP-3-O-(3-hydroxytetradecanoyl)-N-acetylglucosamine => Acetate + UDP-3-O-(3-hydroxytetradecanoyl)-D-glucosamine | cytosol | 3.5.1.108 | SEEE4941_RS30200 | -
U23GAAT: UDP-3-O-(3-hydroxymyristoyl)glucosamine acyltransferase | (R)-3-Hydroxytetradecanoyl-[acyl-carrier protein] + UDP-3-O-(3-hydroxytetradecanoyl)-D-glucosamine => acyl carrier protein + proton + UDP-2,3-bis(3-hydroxytetradecanoyl)glucosamine | cytosol | 2.3.1.191 | SEEE4941_RS29720 | -
LPADSS: Lipid A disaccaride synthase | 2,3-Bis(3-hydroxytetradecanoyl)-beta-D-glucosaminyl 1-phosphate + UDP-2,3-bis(3-hydroxytetradecanoyl)glucosamine => proton + Lipid A Disaccharide + UDP | cytosol | 2.4.1.182 | SEEE4941_RS29705 | -
TDSK: Tetraacyldisaccharide 4kinase | ATP + Lipid A Disaccharide => ADP + proton + 2,3,23-Tetrakis(beta-hydroxymyristoyl)-D-glucosaminyl-1,6-beta-D-glucosamine 1,4-bisphosphate | cytosol | 2.7.1.130 | SEEE4941_RS42960 | -
USHD: UDP-sugar hydrolase | Water + UDP-2,3-bis(3-hydroxytetradecanoyl)glucosamine => 2 proton + 2,3-Bis(3-hydroxytetradecanoyl)-beta-D-glucosaminyl 1-phosphate + UMP | cytosol | 3.6.1.45 | SEEE4941_RS31945 | -

Genes: SEEE4941_RS36000, SEEE4941_RS27210, SEEE4941_RS29190, SEEE4941_RS28365, SEEE4941_RS36045, SEEE4941_RS36060, SEEE4941_RS48450, SEEE4941_RS29610, SEEE4941_RS36055, SEEE4941_RS36030, SEEE4941_RS36010, SEEE4941_RS36005, SEEE4941_RS36065, SEEE4941_RS36020, SEEE4941_RS42945, SEEE4941_RS40560, SEEE4941_RS37620, SEEE4941_RS29705, SEEE4941_RS36025, SEEE4941_RS34135, SEEE4941_RS42960, SEEE4941_RS29720, SEEE4941_RS30200, SEEE4941_RS31945